Fructose and mannose metabolism in Staphylococcus sp. SM9054
Subsystem of 2807624.3 (emmamglass/PATHGENN), a genome-scale metabolic model of Staphylococcus sp. SM9054. It holds 10 reactions and 17 genes.
The model file names no subsystems; reactions are grouped by the subsystem or pathway that their identifiers have in BiGG, VMH, KEGG or MetaCyc, so a group may be only a fragment of its pathway.
Identifiers like sau:SA1963 are KEGG genes, often of other species, which seem to stand in for this genome's matching genes.

1. D-Mannitol-1-Phosphate:Nad+ 5-Oxidoreductase, EC 1.1.1.140
   D-mannitol-1-phosphate + NAD <-> NADH + H+ + 6-O-phosphonato-beta-D-fructofuranose  (cytosol)
   Genes: sau:SA1963

2. D-mannose-6-phosphate aldose-ketose-isomerase, EC 5.3.1.8
   D-mannose-6-phosphate <-> 6-O-phosphonato-beta-D-fructofuranose  (cytosol)
   Genes: sau:SA1945 or sau:SA2435

3. ATP:D-fructose 6-phosphotransferase, EC 2.7.1.1, 2.7.1.4
   ATP + D-Fructose <-> ADP + H+ + 6-O-phosphonato-beta-D-fructofuranose  (cytosol)
   Genes: sam:MW1964

4. Protein-N(pai)-phosphohistidine:sugar N(pai)-phosphotransferase, EC 2.7.1.69
   D-Mannitol + Protein N-pros-phosphohistidine <-> 1-O-phosphonato-D-mannitol + Protein histidine  (cytosol)
   Genes: dat:HRM2_08670 or sau:SA1960 or sau:SA1962

5. Protein-N(pai)-phosphohistidine:sugar N(pai)-phosphotransferase, EC 2.7.1.69
   D-Fructose + Protein N-pros-phosphohistidine <-> D-fructose-1-phosphate + Protein histidine  (cytosol)
   Genes: saun:SAKOR_02642 or sax:USA300HOU_0723

6. D-Fructose 1-phosphate D-glyceraldehyde-3-phosphate-lyase, EC 4.1.2.13
   D-fructose-1-phosphate <-> D-Glyceraldehyde + Glycerone-phosphate  (cytosol)
   Genes: sau:SA1927 or sau:SA2399

7. Fructose-1-Phosphate Kinase, EC 2.7.1.56
   ATP + D-fructose-1-phosphate <-> ADP + H+ + D-fructose-1,6-bisphosphate  (cytosol)
   Genes: sam:MW0661

8. D-Glucitol:NAD+ 2-oxidoreductase, EC 1.1.1.124, 1.1.1.138, 1.1.1.14
   Sorbitol + NAD <-> NADH + H+ + D-Fructose  (cytosol)
   Genes: sam:MW0224 or sac:SACOL0235

9. D-Allose-6-Phosphate Aldose-Ketose-Isomerase, EC 5.3.1.-
   D-Allose 6-phosphate <-> Allulose 6-phosphate  (cytosol)
   Genes: tmt:Tmath_0186 or pcay:FRD00_24375

10. Mannose-1-Phosphate Guanylyltransferase, EC 2.7.7.13
   D-Mannose1-phosphate + GTP -> GDP-mannose + PPi  (cytosol)
   Genes: ful:C4N20_04100